A KEGG organism pathway
Organism: Sporosarcina sp. Te-1 (Prokaryotes > Bacteria > Bacilli > Sporosarcina)
The steps and any description are KEGG's general ones. This genome's genes are matched to them by orthology.

[Reactions]
- 4,4'-Diaponeurosporen-4-al => 4,4'-Diaponeurosporenic acid. 4,4'-Diaponeurosporen-4-al + Reduced acceptor + Oxygen <=> 4,4'-Diaponeurosporenic acid + Acceptor + H2O (R09728, EC 1.2.99.-). Catalysed by 4,4'-diapolycopenoate synthase / 4,4'-diaponeurosporenal dehydrogenase: J3U78_06760.
- 4,4'-Diapolycopenedial => 4,4'-Diapolycopene-4,4'-dioate. 4,4'-Diapolycopenedial + 2 H2O + 2 Acceptor <=> 4,4'-Diapolycopene-4,4'-dioate + 2 Reduced acceptor (R11914, EC 1.2.99.10). Catalysed by 4,4'-diapolycopenoate synthase / 4,4'-diaponeurosporenal dehydrogenase: J3U78_06760.

This pathway is Carotenoid biosynthesis - Sporosarcina sp. Te-1.
KEGG pathway spoo00906
Class: Metabolism > Metabolism of terpenoids and polyketides
